One subsystem of Phycisphaera-mikurensis (paromita98/RECONSTRUCTION-OF-GENOME-SCALE-METABOLIC-MODEL), a genome-scale metabolic model of Phycisphaera mikurensis: 3 reactions and 1 gene.

1. D-mannose-6-phosphate aldose-ketose-isomerase, EC 5.3.1.8
   D-mannose-6-phosphate <=> D-fructose-6-phosphate  (cytosol)
   KEGG R00772; MetaNetX MNXR106679

2. D-Mannose 6-phosphate 1,6-phosphomutase, EC 5.4.2.8, 2.7.5.7
   D-mannose-6-phosphate <=> D-Mannose1-phosphate  (cytosol)
   Genes: NC_017080_1_632109_633446
   KEGG R01818; MetaNetX MNXR101729

3. D-mannose-6-phosphate aldose-ketose-isomerase, EC 5.3.1.8
   D-mannose-6-phosphate <=> 6-O-phosphonato-beta-D-fructofuranose  (cytosol)

Subsystem: beta-1,4-D-mannosyl-N-acetyl-D-glucosamine degradation